Pathway: Nitrogen cycle - Loktanella salsilacus
KEGG pathway lsal01310
Organism: Loktanella salsilacus (Prokaryotes > Bacteria > Alphaproteobacteria > Loktanella)
Projected from a reference pathway through KEGG orthologs, so not all of it need apply to this organism.
Class: Pathway map

## Assimilatory nitrate reduction, nitrate => ammonia (module M00531, complete in this genome)
(1) Nitrate => Nitrite. Nitrite + Acceptor + H2O <=> Nitrate + Reduced acceptor (R00798, EC 1.7.99.-). Catalysed by assimilatory nitrate reductase catalytic subunit: KBK07_05250.
(2) Nitrite => Ammonia. Ammonia + 3 NAD+ + 2 H2O <=> Nitrite + 3 NADH + 3 H+ (R00787, EC 1.7.1.4). Catalysed by nitrite reductase [NAD(P)H] small subunit: nirD (KBK07_05245); nitrite reductase [NAD(P)H] large subunit: nirB (KBK07_05240). Alternatively: Ammonia + 3 NADP+ + 2 H2O <=> Nitrite + 3 NADPH + 3 H+ (R00789, EC 1.7.1.4). Catalysed by nitrite reductase [NAD(P)H] small subunit: nirD; nitrite reductase [NAD(P)H] large subunit: nirB.

## Modules complete in this genome
  Assimilatory nitrate reduction, nitrate => ammonia (M00531)
